Toluene degradation in Streptococcus pneumoniae (strain 670-6B)
Subsystem of Path2Models BMID000000140300, a genome-scale metabolic model of Streptococcus pneumoniae (strain 670-6B). It holds 1 reaction and 1 gene.
The model assigns no subsystems; reactions are grouped by the KEGG pathway of their KEGG reaction, so a group may be only a fragment of its pathway. Arrows are two-way because the pipeline did not curate directions.

1. R05599 (MNXR16220_i), EC 4.2.1.-
   H2O + (E)-2-benzylidenesuccinyl-CoA(5-) ⇌ 2-carboxymethyl-3-hydroxyphenylpropionyl-CoA  (intracellular)
   Genes: MetaCyc_GHX7_489_MONOMER
   KEGG R05599